Cardiolipin Biosynthesis CL(i-14:0/23:0/25:0/a-25:0) (SMP0345158)

Organism: Mus musculus
Category: Metabolite Pathway / Metabolic

Description:
Cardiolipin (CL) is an important component of the inner mitochondrial membrane where it constitutes about 20% of the total lipid composition. It is essential for the optimal function of numerous enzymes that are involved in mitochondrial energy metabolism (Wikipedia). Cardiolipin biosynthesis occurs mainly in the mitochondria, but there also exists an alternative synthesis route for CDP-diacylglycerol that takes place in the endoplasmic reticulum. This second route may supplement this pathway. All membrane-localized enzymes are coloured dark green in the image. First, dihydroxyacetone phosphate (or glycerone phosphate) from glycolysis is used by the cytosolic enzyme glycerol-3-phosphate dehydrogenase [NAD(+)] to synthesize sn-glycerol 3-phosphate. Second, the mitochondrial outer membrane enzyme glycerol-3-phosphate acyltransferase esterifies an acyl-group to the sn-1 position of sn-glycerol 3-phosphate to form 1-acyl-sn-glycerol 3-phosphate (lysophosphatidic acid or LPA). Third, the enzyme 1-acyl-sn-glycerol-3-phosphate acyltransferase converts LPA into phosphatidic acid (PA or 1,2-diacyl-sn-glycerol 3-phosphate) by esterifying an acyl-group to the sn-2 position of the glycerol backbone. PA is then transferred to the inner mitochondrial membrane to continue cardiolipin synthesis. Fourth, magnesium-dependent phosphatidate cytidylyltransferase catalyzes the conversion of PA into CDP-diacylglycerol. Fifth, CDP-diacylglycerol--glycerol-3-phosphate 3-phosphatidyltransferase synthesizes phosphatidylglycerophosphate (PGP). Sixth, phosphatidylglycerophosphatase and protein-tyrosine phosphatase dephosphorylates PGP to form phosphatidylglycerol (PG). Last, cardiolipin synthase catalyzes the synthesis of cardiolipin by transferring a phosphatidyl group from a second CDP-diacylglycerol to PG. It requires a divalent metal cation cofactor.

References:
PMID 3027100, PMID 3755721, PMID 3015943, PMID 1721057, PMID 16682971, PMID 16141072